A KEGG organism pathway
Organism: Marivirga salinarum (Prokaryotes > Bacteria > Bacteroidota > Marivirga)
Projected from a reference pathway through KEGG orthologs, so not all of it need apply to this organism.
Only part of this genome's gene assignments is listed here.

## Reaction sequence 1
1. Pyruvate => (S)-2-Acetolactate. (S)-2-Acetolactate + CO2 <=> 2 Pyruvate (R00226, EC 2.2.1.6). Catalysed by acetolactate synthase I/II/III large subunit: ilvB (QYS49_10705); acetolactate synthase I/III small subunit: ilvN (QYS49_39705).
2. (S)-2-Acetolactate <=> 3-Hydroxy-3-methyl-2-oxobutanoic acid (R05071, EC 1.1.1.86). Catalysed by ketol-acid reductoisomerase: ilvC (QYS49_39700).
3. 3-Hydroxy-3-methyl-2-oxobutanoic acid => (R)-2,3-Dihydroxy-3-methylbutanoate. (R)-2,3-Dihydroxy-3-methylbutanoate + NADP+ <=> 3-Hydroxy-3-methyl-2-oxobutanoic acid + NADPH + H+ (R04440, EC 1.1.1.86). Catalysed by ketol-acid reductoisomerase: ilvC.
  Alternative to steps 2-3: (S)-2-Acetolactate => (R)-2,3-Dihydroxy-3-methylbutanoate. (R)-2,3-Dihydroxy-3-methylbutanoate + NADP+ <=> (S)-2-Acetolactate + NADPH + H+ (R04439, EC 1.1.1.86). Catalysed by ketol-acid reductoisomerase: ilvC.
4. (R)-2,3-Dihydroxy-3-methylbutanoate => 3-Methyl-2-oxobutanoic acid. (R)-2,3-Dihydroxy-3-methylbutanoate <=> 3-Methyl-2-oxobutanoic acid + H2O (R04441, EC 4.2.1.9). Catalysed by dihydroxy-acid dehydratase: ilvD (QYS49_10700).
5. 3-Methyl-2-oxobutanoic acid <=> L-Valine. L-Valine + 2-Oxoglutarate <=> 3-Methyl-2-oxobutanoic acid + L-Glutamate (R01214, EC 2.6.1.42). Catalysed by branched-chain amino acid aminotransferase: QYS49_15175.
6. New starting compound: 2-Oxobutanoate => (S)-2-Aceto-2-hydroxybutanoate. Pyruvate + 2-Oxobutanoate <=> (S)-2-Aceto-2-hydroxybutanoate + CO2 (R08648, EC 2.2.1.6). Catalysed by acetolactate synthase I/II/III large subunit: ilvB; acetolactate synthase I/III small subunit: ilvN.
7. (S)-2-Aceto-2-hydroxybutanoate <=> (R)-3-Hydroxy-3-methyl-2-oxopentanoate (R05069, EC 1.1.1.86). Catalysed by ketol-acid reductoisomerase: ilvC.
8. (R)-3-Hydroxy-3-methyl-2-oxopentanoate => (R)-2,3-Dihydroxy-3-methylpentanoate. (R)-2,3-Dihydroxy-3-methylpentanoate + NADP+ <=> (R)-3-Hydroxy-3-methyl-2-oxopentanoate + NADPH + H+ (R05068, EC 1.1.1.86). Catalysed by ketol-acid reductoisomerase: ilvC.
9. (R)-2,3-Dihydroxy-3-methylpentanoate => (S)-3-Methyl-2-oxopentanoic acid. (R)-2,3-Dihydroxy-3-methylpentanoate <=> (S)-3-Methyl-2-oxopentanoic acid + H2O (R05070, EC 4.2.1.9). Catalysed by dihydroxy-acid dehydratase: ilvD.
10. (S)-3-Methyl-2-oxopentanoic acid <=> L-Isoleucine. L-Isoleucine + 2-Oxoglutarate <=> (S)-3-Methyl-2-oxopentanoic acid + L-Glutamate (R02199, EC 2.6.1.42). Catalysed by branched-chain amino acid aminotransferase: QYS49_15175.

## Reaction sequence 2 (genes listed for only part of it)
1. 5-Phospho-alpha-D-ribose 1-diphosphate => 1-(5-Phospho-D-ribosyl)-ATP. 1-(5-Phospho-D-ribosyl)-ATP + Diphosphate <=> ATP + 5-Phospho-alpha-D-ribose 1-diphosphate (R01071, EC 2.4.2.17). Catalysed by ATP phosphoribosyltransferase: hisG (QYS49_36060).
2. 1-(5-Phospho-D-ribosyl)-ATP => Phosphoribosyl-AMP. 1-(5-Phospho-D-ribosyl)-ATP + H2O <=> Phosphoribosyl-AMP + Diphosphate (R04035, EC 3.6.1.31). Catalysed by phosphoribosyl-AMP cyclohydrolase / phosphoribosyl-ATP pyrophosphohydrolase: hisIE (QYS49_12195).
3. Phosphoribosyl-AMP => 5-(5-Phospho-D-ribosylaminoformimino)-1-(5-phosphoribosyl)-imidazole-4-carboxamide. Phosphoribosyl-AMP + H2O <=> 5-(5-Phospho-D-ribosylaminoformimino)-1-(5-phosphoribosyl)-imidazole-4-carboxamide (R04037, EC 3.5.4.19). Catalysed by phosphoribosyl-AMP cyclohydrolase / phosphoribosyl-ATP pyrophosphohydrolase: hisIE.
4. 5-(5-Phospho-D-ribosylaminoformimino)-1-(5-phosphoribosyl)-imidazole-4-carboxamide => N-(5'-Phospho-D-1'-ribulosylformimino)-5-amino-1-(5''-phospho-D-ribosyl)-4-imidazolecarboxamide. Reaction R04640.
5. N-(5'-Phospho-D-1'-ribulosylformimino)-5-amino-1-(5''-phospho-D-ribosyl)-4-imidazolecarboxamide => D-erythro-1-(Imidazol-4-yl)glycerol 3-phosphate. N-(5'-Phospho-D-1'-ribulosylformimino)-5-amino-1-(5''-phospho-D-ribosyl)-4-imidazolecarboxamide + L-Glutamine <=> D-erythro-1-(Imidazol-4-yl)glycerol 3-phosphate + 1-(5'-Phosphoribosyl)-5-amino-4-imidazolecarboxamide + L-Glutamate (R04558, EC 4.3.2.10). Catalysed by imidazole glycerol-phosphate synthase subunit HisF: hisF (QYS49_12190); imidazole glycerol-phosphate synthase subunit HisH: hisH (QYS49_12180).
6. D-erythro-1-(Imidazol-4-yl)glycerol 3-phosphate => 3-(Imidazol-4-yl)-2-oxopropyl phosphate. D-erythro-1-(Imidazol-4-yl)glycerol 3-phosphate <=> 3-(Imidazol-4-yl)-2-oxopropyl phosphate + H2O (R03457, EC 4.2.1.19). Catalysed by imidazoleglycerol-phosphate dehydratase / histidinol-phosphatase: hisB (QYS49_13635).
7. 3-(Imidazol-4-yl)-2-oxopropyl phosphate => L-Histidinol phosphate. L-Histidinol phosphate + 2-Oxoglutarate <=> 3-(Imidazol-4-yl)-2-oxopropyl phosphate + L-Glutamate (R03243, EC 2.6.1.9). Catalysed by histidinol-phosphate aminotransferase: hisC (QYS49_36050).
8. L-Histidinol phosphate => L-Histidinol. L-Histidinol phosphate + H2O <=> L-Histidinol + Orthophosphate (R03013, EC 3.1.3.15). Catalysed by imidazoleglycerol-phosphate dehydratase / histidinol-phosphatase: hisB.
9. L-Histidinol => L-Histidinal. L-Histidinol + NAD+ <=> L-Histidinal + NADH + H+ (R03012, EC 1.1.1.23). Catalysed by histidinol dehydrogenase: hisD (QYS49_36055).
10. L-Histidinal => L-Histidine. L-Histidinal + H2O + NAD+ <=> L-Histidine + NADH + H+ (R01163, EC 1.1.1.23). Catalysed by histidinol dehydrogenase: hisD.

## Reaction sequence 3 (genes listed for only part of it)
1. L-Aspartate => 4-Phospho-L-aspartate. ATP + L-Aspartate <=> ADP + 4-Phospho-L-aspartate (R00480, EC 2.7.2.4). Catalysed by aspartate kinase: QYS49_33975; bifunctional aspartokinase / homoserine dehydrogenase 1: thrA (QYS49_01085).
2. 4-Phospho-L-aspartate => L-Aspartate 4-semialdehyde. Reaction R02291.
3. L-Aspartate 4-semialdehyde => (2S,4S)-4-Hydroxy-2,3,4,5-tetrahydrodipicolinate. L-Aspartate 4-semialdehyde + Pyruvate <=> (2S,4S)-4-Hydroxy-2,3,4,5-tetrahydrodipicolinate + H2O (R10147, EC 4.3.3.7). Catalysed by 4-hydroxy-tetrahydrodipicolinate synthase: dapA (QYS49_17930).
4. (2S,4S)-4-Hydroxy-2,3,4,5-tetrahydrodipicolinate => 2,3,4,5-Tetrahydrodipicolinate. 2,3,4,5-Tetrahydrodipicolinate + NAD+ + H2O <=> (2S,4S)-4-Hydroxy-2,3,4,5-tetrahydrodipicolinate + NADH + H+ (R04198, EC 1.17.1.8). Catalysed by 4-hydroxy-tetrahydrodipicolinate reductase: dapB (QYS49_25370). Alternatively: 2,3,4,5-Tetrahydrodipicolinate + NADP+ + H2O <=> (2S,4S)-4-Hydroxy-2,3,4,5-tetrahydrodipicolinate + NADPH + H+ (R04199, EC 1.17.1.8). Catalysed by 4-hydroxy-tetrahydrodipicolinate reductase: dapB.
5. 2,3,4,5-Tetrahydrodipicolinate => LL-2,6-Diaminoheptanedioate. Reaction R07613.
6. LL-2,6-Diaminoheptanedioate <=> meso-2,6-Diaminoheptanedioate (R02735, EC 5.1.1.7). Catalysed by diaminopimelate epimerase: dapF (QYS49_00360).
7. meso-2,6-Diaminoheptanedioate => L-Lysine. meso-2,6-Diaminoheptanedioate <=> L-Lysine + CO2 (R00451, EC 4.1.1.20). Catalysed by diaminopimelate decarboxylase: lysA (QYS49_06835).

## Reaction sequence 4 (genes listed for only part of it)
1. Glycerone phosphate <=> D-Glyceraldehyde 3-phosphate. D-Glyceraldehyde 3-phosphate <=> Glycerone phosphate (R01015, EC 5.3.1.1). Catalysed by triosephosphate isomerase (TIM): tpiA (QYS49_02945).
2. D-Glyceraldehyde 3-phosphate <=> 3-Phospho-D-glyceroyl phosphate. D-Glyceraldehyde 3-phosphate + Orthophosphate + NAD+ <=> 3-Phospho-D-glyceroyl phosphate + NADH + H+ (R01061, EC 1.2.1.12). Catalysed by glyceraldehyde 3-phosphate dehydrogenase (phosphorylating): gap (QYS49_24330).
3. 3-Phospho-D-glyceroyl phosphate <=> 3-Phospho-D-glycerate. Reaction R01512.
4. 3-Phospho-D-glycerate <=> 2-Phospho-D-glycerate. 2-Phospho-D-glycerate <=> 3-Phospho-D-glycerate (R01518, EC 5.4.2.12). Catalysed by 2,3-bisphosphoglycerate-independent phosphoglycerate mutase: gpmI (QYS49_06675).
5. 2-Phospho-D-glycerate <=> Phosphoenolpyruvate. 2-Phospho-D-glycerate <=> Phosphoenolpyruvate + H2O (R00658, EC 4.2.1.11). Catalysed by enolase 1/2/3: eno (QYS49_11225).
6. Phosphoenolpyruvate => Pyruvate. ATP + Pyruvate <=> ADP + Phosphoenolpyruvate (R00200, EC 2.7.1.40). Catalysed by pyruvate kinase: pyk (QYS49_13720).

## Reaction sequence 5 (genes listed for only part of it)
1. D-Fructose 6-phosphate + D-Glyceraldehyde 3-phosphate <=> D-Erythrose 4-phosphate + D-Xylulose 5-phosphate. Reaction R01067.
2. D-Erythrose 4-phosphate + D-Fructose 6-phosphate <=> Sedoheptulose 7-phosphate + D-Glyceraldehyde 3-phosphate. Sedoheptulose 7-phosphate + D-Glyceraldehyde 3-phosphate <=> D-Erythrose 4-phosphate + D-Fructose 6-phosphate (R08575, EC 2.2.1.2). Catalysed by transaldolase: fsa (QYS49_29510).
3. Sedoheptulose 7-phosphate + D-Glyceraldehyde 3-phosphate <=> D-Ribose 5-phosphate + D-Xylulose 5-phosphate. Reaction R01641.
4. D-Xylulose 5-phosphate <=> D-Ribulose 5-phosphate. D-Ribulose 5-phosphate <=> D-Xylulose 5-phosphate (R01529, EC 5.1.3.1). Catalysed by ribulose-phosphate 3-epimerase: rpe (QYS49_20455).
5. D-Ribulose 5-phosphate <=> D-Ribose 5-phosphate. D-Ribose 5-phosphate <=> D-Ribulose 5-phosphate (R01056, EC 5.3.1.6). Catalysed by ribose 5-phosphate isomerase B: rpiB (QYS49_02750).

## Reaction sequence 6 (genes listed for only part of it)
1. L-Glutamate => L-Glutamyl 5-phosphate. ATP + L-Glutamate <=> ADP + L-Glutamyl 5-phosphate (R00239, EC 2.7.2.11). Catalysed by glutamate 5-kinase: proB (QYS49_26860).
2. L-Glutamyl 5-phosphate => L-Glutamate 5-semialdehyde. Reaction R03313.
3. L-Glutamate 5-semialdehyde => (S)-1-Pyrroline-5-carboxylate. L-Glutamate 5-semialdehyde <=> (S)-1-Pyrroline-5-carboxylate + H2O (R03314). Non-enzymatic.
4. (S)-1-Pyrroline-5-carboxylate => L-Proline. L-Proline + NADP+ <=> (S)-1-Pyrroline-5-carboxylate + NADPH + H+ (R01251, EC 1.5.1.2). Catalysed by pyrroline-5-carboxylate reductase: proC (QYS49_26865).

## Reaction sequence 7 (genes listed for only part of it)
1. L-Aspartate => 4-Phospho-L-aspartate. Reaction R00480 (QYS49_33975, thrA), as in step 1 of reaction sequence 3.
2. 4-Phospho-L-aspartate => L-Aspartate 4-semialdehyde. Reaction R02291.
3. L-Aspartate 4-semialdehyde => L-Homoserine. L-Homoserine + NAD+ <=> L-Aspartate 4-semialdehyde + NADH + H+ (R01773, EC 1.1.1.3). Catalysed by bifunctional aspartokinase / homoserine dehydrogenase 1: thrA. Alternatively: L-Homoserine + NADP+ <=> L-Aspartate 4-semialdehyde + NADPH + H+ (R01775, EC 1.1.1.3). Catalysed by bifunctional aspartokinase / homoserine dehydrogenase 1: thrA.
4. L-Homoserine => O-Succinyl-L-homoserine. Succinyl-CoA + L-Homoserine <=> CoA + O-Succinyl-L-homoserine (R01777, EC 2.3.1.46). Catalysed by homoserine O-acetyltransferase/O-succinyltransferase: metX (QYS49_38880).
5. O-Succinyl-L-homoserine => L-Cystathionine. Reaction R03260.
6. From the product of step 3: L-Homoserine => O-Phospho-L-homoserine. Reaction R01771.
7. O-Phospho-L-homoserine => L-Cystathionine. Reaction R13363.
8. L-Cystathionine => L-Homocysteine. Reaction R01286.
9. L-Homocysteine => L-Methionine. 5-Methyltetrahydrofolate + L-Homocysteine <=> Tetrahydrofolate + L-Methionine (R00946, EC 2.1.1.13). Catalysed by 5-methyltetrahydrofolate--homocysteine methyltransferase: metH (QYS49_26175).

## Reaction sequence 8 (genes listed for only part of it)
1. Phosphoenolpyruvate + D-Erythrose 4-phosphate => 2-Dehydro-3-deoxy-D-arabino-heptonate 7-phosphate. Phosphoenolpyruvate + D-Erythrose 4-phosphate + H2O <=> 2-Dehydro-3-deoxy-D-arabino-heptonate 7-phosphate + Orthophosphate (R01826, EC 2.5.1.54). Catalysed by 3-deoxy-7-phosphoheptulonate synthase: aroF (QYS49_38520).
2. 2-Dehydro-3-deoxy-D-arabino-heptonate 7-phosphate => 3-Dehydroquinate. 2-Dehydro-3-deoxy-D-arabino-heptonate 7-phosphate <=> 3-Dehydroquinate + Orthophosphate (R03083, EC 4.2.3.4). Catalysed by 3-dehydroquinate synthase: aroB (QYS49_39055).
3. 3-Dehydroquinate => 3-Dehydroshikimate. 3-Dehydroquinate <=> 3-Dehydroshikimate + H2O (R03084, EC 4.2.1.10). Catalysed by 3-dehydroquinate dehydratase II: aroQ (QYS49_17605).
4. 3-Dehydroshikimate => Shikimate. Reaction R02413.
5. Shikimate => Shikimate 3-phosphate. Reaction R02412.
6. Shikimate 3-phosphate => 5-O-(1-Carboxyvinyl)-3-phosphoshikimate. Reaction R03460.
7. 5-O-(1-Carboxyvinyl)-3-phosphoshikimate => Chorismate. 5-O-(1-Carboxyvinyl)-3-phosphoshikimate <=> Chorismate + Orthophosphate (R01714, EC 4.2.3.5). Catalysed by chorismate synthase: aroC (QYS49_10125).

## Reaction sequence 9 (genes listed for only part of it)
1. Pyruvate => (R)-2-Methylmalate. Reaction R07399.
2. (R)-2-Methylmalate => 2-Methylmaleate. (R)-2-Methylmalate <=> 2-Methylmaleate + H2O (R03896, EC 4.2.1.35). Catalysed by 3-isopropylmalate/(R)-2-methylmalate dehydratase large subunit: leuC (QYS49_10680); 3-isopropylmalate/(R)-2-methylmalate dehydratase small subunit: leuD (QYS49_10685).
3. 2-Methylmaleate => D-erythro-3-Methylmalate. 2-Methylmaleate + H2O <=> D-erythro-3-Methylmalate (R03898, EC 4.2.1.35). Catalysed by 3-isopropylmalate/(R)-2-methylmalate dehydratase large subunit: leuC; 3-isopropylmalate/(R)-2-methylmalate dehydratase small subunit: leuD.
4. D-erythro-3-Methylmalate => 2-Oxobutanoate. 2-Oxobutanoate + CO2 + NADH + H+ <=> D-erythro-3-Methylmalate + NAD+ (R00994, EC 1.1.1.85). Catalysed by 3-isopropylmalate dehydrogenase: leuB (QYS49_10690).

## Reaction sequence 10 (genes listed for only part of it)
1. D-Ribulose 5-phosphate + Formaldehyde <=> D-arabino-Hex-3-ulose 6-phosphate. Reaction R05338.
2. D-arabino-Hex-3-ulose 6-phosphate <=> D-Fructose 6-phosphate. Reaction R05339.
3. D-Fructose 6-phosphate <=> D-Fructose 1,6-bisphosphate. ATP + D-Fructose 6-phosphate <=> ADP + D-Fructose 1,6-bisphosphate (R00756, EC 2.7.1.11). Catalysed by 6-phosphofructokinase 1: pfkA (QYS49_16710), pfkA (QYS49_31280).
4. D-Fructose 1,6-bisphosphate <=> D-Glyceraldehyde 3-phosphate. D-Fructose 1,6-bisphosphate <=> Glycerone phosphate + D-Glyceraldehyde 3-phosphate (R01068, EC 4.1.2.13). Catalysed by fructose-bisphosphate aldolase, class II: fbaA (QYS49_18650).

## Reaction sequence 11 (genes listed for only part of it)
1. Carbamoyl phosphate + L-Ornithine => L-Citrulline. Reaction R01398.
2. L-Citrulline + L-Aspartate => N-(L-Arginino)succinate. ATP + L-Citrulline + L-Aspartate <=> AMP + Diphosphate + N-(L-Arginino)succinate (R01954, EC 6.3.4.5). Catalysed by argininosuccinate synthase: argG (QYS49_30390).
3. N-(L-Arginino)succinate => L-Arginine + Fumarate. N-(L-Arginino)succinate <=> Fumarate + L-Arginine (R01086, EC 4.3.2.1). Catalysed by argininosuccinate lyase: argH (QYS49_30420).

## Further reactions
  N-Acetyl-L-glutamate => N-Acetyl-L-glutamate 5-phosphate. ATP + N-Acetyl-L-glutamate <=> ADP + N-Acetyl-L-glutamate 5-phosphate (R02649, EC 2.7.2.8). Catalysed by acetylglutamate kinase: argB (QYS49_30410).
  N-Acetyl-L-glutamate 5-phosphate => N-Acetyl-L-glutamate 5-semialdehyde. N-Acetyl-L-glutamate 5-semialdehyde + Orthophosphate + NADP+ <=> N-Acetyl-L-glutamate 5-phosphate + NADPH + H+ (R03443, EC 1.2.1.38). Catalysed by N-acetyl-gamma-glutamyl-phosphate reductase: argC (QYS49_30400).
  L-Threonine => 2-Oxobutanoate. L-Threonine <=> 2-Oxobutanoate + Ammonia (R00996, EC 4.3.1.19). Catalysed by threonine dehydratase: ilvA (QYS49_10740).
  L-Methionine => S-Adenosyl-L-methionine. Orthophosphate + Diphosphate + S-Adenosyl-L-methionine <=> ATP + L-Methionine + H2O (R00177, EC 2.5.1.6). Catalysed by S-adenosylmethionine synthetase: metK (QYS49_01630).
  1-(2-Carboxyphenylamino)-1-deoxy-D-ribulose 5-phosphate => Indoleglycerol phosphate. 1-(2-Carboxyphenylamino)-1-deoxy-D-ribulose 5-phosphate <=> Indoleglycerol phosphate + CO2 + H2O (R03508, EC 4.1.1.48). Catalysed by indole-3-glycerol phosphate synthase: trpC (QYS49_38535).
  Indoleglycerol phosphate => L-Tryptophan. L-Serine + Indoleglycerol phosphate <=> L-Tryptophan + D-Glyceraldehyde 3-phosphate + H2O (R02722, EC 4.2.1.20). Catalysed by tryptophan synthase alpha chain: trpA (QYS49_38525).
  O-Phospho-L-homoserine => L-Threonine. O-Phospho-L-homoserine + H2O <=> L-Threonine + Orthophosphate (R01466, EC 4.2.3.1). Catalysed by threonine synthase: thrC (QYS49_34005).
  3-Phospho-D-glycerate <=> 3-Phosphonooxypyruvate. 3-Phospho-D-glycerate + NAD+ <=> 3-Phosphonooxypyruvate + NADH + H+ (R01513, EC 1.1.1.95). Catalysed by D-3-phosphoglycerate dehydrogenase / 2-oxoglutarate reductase: QYS49_12095.
  Phenylpyruvate => L-Phenylalanine. L-Phenylalanine + 2-Oxoglutarate <=> Phenylpyruvate + L-Glutamate (R00694, EC 2.6.1.1, 2.6.1.9). Catalysed by aspartate aminotransferase: QYS49_00390; histidinol-phosphate aminotransferase: hisC.
  3-(4-Hydroxyphenyl)pyruvate => L-Tyrosine. L-Tyrosine + 2-Oxoglutarate <=> 3-(4-Hydroxyphenyl)pyruvate + L-Glutamate (R00734, EC 2.6.1.1, 2.6.1.9). Catalysed by aspartate aminotransferase: QYS49_00390; histidinol-phosphate aminotransferase: hisC.
  Citrate <=> Isocitrate (R01324, EC 4.2.1.3). Catalysed by aconitate hydratase A / 2-methylisocitrate dehydratase: acnA (QYS49_38400).
  L-Serine => O-Acetyl-L-serine. L-Serine + Acetyl-CoA <=> O-Acetyl-L-serine + CoA (R00586, EC 2.3.1.30). Catalysed by serine O-acetyltransferase: epsC (QYS49_24505).
  alpha-Isopropylmalate => (2R,3S)-3-Isopropylmalate. (2R,3S)-3-Isopropylmalate <=> alpha-Isopropylmalate (R10170, EC 4.2.1.33). Catalysed by 3-isopropylmalate/(R)-2-methylmalate dehydratase large subunit: leuC; 3-isopropylmalate/(R)-2-methylmalate dehydratase small subunit: leuD.
  (2R,3S)-3-Isopropylmalate => 4-Methyl-2-oxopentanoate. (2R,3S)-3-Isopropylmalate + NAD+ <=> 4-Methyl-2-oxopentanoate + CO2 + NADH + H+ (R10052, EC 1.1.1.85). Catalysed by 3-isopropylmalate dehydrogenase: leuB.
  L-Aspartate <=> Oxaloacetate. L-Aspartate + 2-Oxoglutarate <=> Oxaloacetate + L-Glutamate (R00355, EC 2.6.1.1). Catalysed by aspartate aminotransferase: QYS49_00390.
  L-Aspartate => L-Asparagine. ATP + L-Aspartate + L-Glutamine + H2O <=> AMP + Diphosphate + L-Asparagine + L-Glutamate (R00578, EC 6.3.5.4). Catalysed by asparagine synthase (glutamine-hydrolysing): asnB (QYS49_32880), asnB (QYS49_33665), asnB (QYS49_34365), asnB (QYS49_36510).
  L-Glutamine => L-Glutamate. 2 L-Glutamate + NADP+ <=> L-Glutamine + 2-Oxoglutarate + NADPH + H+ (R00114, EC 1.4.1.13). Catalysed by glutamate synthase (NADPH) large chain: gltB (QYS49_33310).
  Glycine <=> L-Serine. 5,10-Methylenetetrahydrofolate + Glycine + H2O <=> Tetrahydrofolate + L-Serine (R00945, EC 2.1.2.1). Catalysed by glycine hydroxymethyltransferase: glyA (QYS49_11475).
  L-Serine => Pyruvate. L-Serine <=> Pyruvate + Ammonia (R00220, EC 4.3.1.17, 4.3.1.19). Catalysed by L-serine dehydratase: sdaAA (QYS49_08535), sdaAB (QYS49_15165); threonine dehydratase: ilvA.
  (S)-1-Pyrroline-5-carboxylate => L-Proline. L-Proline + NAD+ <=> (S)-1-Pyrroline-5-carboxylate + NADH + H+ (R01248, EC 1.5.1.2). Catalysed by pyrroline-5-carboxylate reductase: proC.
  O-Acetyl-L-serine => S-Sulfo-L-cysteine. O-Acetyl-L-serine + Thiosulfate <=> S-Sulfo-L-cysteine + Acetate (R03132, EC 2.5.1.144). Catalysed by S-sulfo-L-cysteine synthase (O-acetyl-L-serine-dependent): cysM (QYS49_24510).
  L-Histidinol => L-Histidine. L-Histidinol + 2 NAD+ + H2O <=> L-Histidine + 2 NADH + 2 H+ (R01158, EC 1.1.1.23). Catalysed by histidinol dehydrogenase: hisD.
  L-Leucine <=> 4-Methyl-2-oxopentanoate. L-Leucine + 2-Oxoglutarate <=> 4-Methyl-2-oxopentanoate + L-Glutamate (R01090, EC 2.6.1.42). Catalysed by branched-chain amino acid aminotransferase: QYS49_15175.

This pathway is Biosynthesis of amino acids - Marivirga salinarum.
KEGG pathway msaa01230
Class: Pathway map

This map presents a modular architecture of the biosynthesis pathways of twenty amino acids, which may be viewed as consisting of the core part and its extensions. The core part is the KEGG module for conversion of three-carbon compounds from glyceraldehyde-3P to pyruvate, together with the pathways around serine and glycine. This KEGG module is the most conserved one in the KEGG MODULE database and is found in almost all the completely sequenced genomes. The extensions are the pathways containing the reaction modules RM001, RM033, RM032, and RM002 for biosynthesis of branched-chain amino acids (left) and basic amino acids (bottom), and the pathways for biosynthesis of histidine and aromatic amino acids (top right). It is interesting to note that the so-called essential amino acids that cannot be synthesized in human and other organisms generally appear in these extensions. Furthermore, the bottom extension of basic amino acids appears to be most divergent containing multiple pathways for lysine biosynthesis and multiple gene sets for arginine biosynthesis.

## Modules complete in this genome
  Lysine biosynthesis, DAP aminotransferase pathway, aspartate => lysine (M00527)
  Valine/isoleucine biosynthesis, pyruvate => valine / 2-oxobutanoate => isoleucine (M00019)
  Tryptophan biosynthesis, chorismate => tryptophan (M00023)
  Histidine biosynthesis, PRPP => histidine (M00026)
  Citrate cycle, first carbon oxidation, oxaloacetate => 2-oxoglutarate (M00010)
  Glycolysis, core module involving three-carbon compounds (M00002)
  Pentose phosphate pathway, non-oxidative phase, fructose-6P => ribose-5P (M00007)
  Proline biosynthesis, glutamate => proline (M00015)
  Isoleucine biosynthesis, threonine => 2-oxobutanoate => isoleucine (M00570)
  Leucine biosynthesis, 2-oxoisovalerate => 2-oxoisocaproate (M00432)
